# Biotin metabolism - Dysgonomonas sp. HDW5B
KEGG pathway dyh00780
Organism: Dysgonomonas sp. HDW5B (Prokaryotes > Bacteria > Bacteroidota > Dysgonomonas)
Genes are placed on KEGG's reference pathway by orthology. The organism may not use every step.
Only part of this genome's gene assignments is listed here.
Class: Metabolism > Metabolism of cofactors and vitamins

[Pimeloyl-ACP biosynthesis, BioC-BioH pathway, malonyl-ACP => pimeloyl-ACP (module M00572, partly present)]
1) Malonyl-[acyl-carrier protein] => Malonyl-[acp] methyl ester. Reaction R09543.
2) Malonyl-[acp] methyl ester => 3-Ketoglutaryl-[acp] methyl ester. Malonyl-[acp] methyl ester + Malonyl-[acyl-carrier protein] <=> 3-Ketoglutaryl-[acp] methyl ester + CO2 + Acyl-carrier protein (R10115, EC 2.3.1.179). Catalysed by 3-oxoacyl-[acyl-carrier-protein] synthase II: fabF (G7051_09075).
3) 3-Ketoglutaryl-[acp] methyl ester => 3-Hydroxyglutaryl-[acp] methyl ester. 3-Ketoglutaryl-[acp] methyl ester + NADPH + H+ <=> 3-Hydroxyglutaryl-[acp] methyl ester + NADP+ (R10116, EC 1.1.1.100). Catalysed by 3-oxoacyl-[acyl-carrier protein] reductase: fabG (G7051_17100).
4) 3-Hydroxyglutaryl-[acp] methyl ester => Enoylglutaryl-[acp] methyl ester. Reaction R10117.
5) Enoylglutaryl-[acp] methyl ester => Glutaryl-[acp] methyl ester. Enoylglutaryl-[acp] methyl ester + NADPH + H+ <=> Glutaryl-[acp] methyl ester + NADP+ (R10118, EC 1.3.1.10). Catalysed by enoyl-[acyl-carrier protein] reductase I: G7051_05115.
6) Glutaryl-[acp] methyl ester => 3-Ketopimeloyl-[acp] methyl ester. Glutaryl-[acp] methyl ester + Malonyl-[acyl-carrier protein] <=> 3-Ketopimeloyl-[acp] methyl ester + CO2 + Acyl-carrier protein (R10119, EC 2.3.1.179). Catalysed by 3-oxoacyl-[acyl-carrier-protein] synthase II: fabF.
7) 3-Ketopimeloyl-[acp] methyl ester => 3-Hydroxypimeloyl-[acp] methyl ester. 3-Ketopimeloyl-[acp] methyl ester + NADPH + H+ <=> 3-Hydroxypimeloyl-[acp] methyl ester + NADP+ (R10120, EC 1.1.1.100). Catalysed by 3-oxoacyl-[acyl-carrier protein] reductase: fabG.
8) 3-Hydroxypimeloyl-[acp] methyl ester => Enoylpimeloyl-[acp] methyl ester. Reaction R10121.
9) Enoylpimeloyl-[acp] methyl ester => Pimeloyl-[acyl-carrier protein] methyl ester. Enoylpimeloyl-[acp] methyl ester + NADPH + H+ <=> Pimeloyl-[acyl-carrier protein] methyl ester + NADP+ (R10122, EC 1.3.1.10). Catalysed by enoyl-[acyl-carrier protein] reductase I: G7051_05115.
10) Pimeloyl-[acyl-carrier protein] methyl ester => Pimeloyl-[acyl-carrier protein]. Reaction R09725.

[Further reactions]
Pimeloyl-[acyl-carrier protein] => 8-Amino-7-oxononanoate. Pimeloyl-[acyl-carrier protein] + L-Alanine <=> 8-Amino-7-oxononanoate + Acyl-carrier protein + CO2 (R10124, EC 2.3.1.47). Catalysed by 8-amino-7-oxononanoate synthase: G7051_02440.
Pimeloyl-CoA => 8-Amino-7-oxononanoate. Pimeloyl-CoA + L-Alanine <=> 8-Amino-7-oxononanoate + CoA + CO2 (R03210, EC 2.3.1.47). Catalysed by 8-amino-7-oxononanoate synthase: G7051_02440.
Biotin => Biotinyl-5'-AMP. ATP + Biotin <=> Diphosphate + Biotinyl-5'-AMP (R01074, EC 6.3.4.15). Catalysed by BirA family transcriptional regulator, biotin operon repressor / biotin---[acetyl-CoA-carboxylase] ligase: G7051_04225.
Biotinyl-5'-AMP => Holo-[carboxylase]. Biotinyl-5'-AMP + Apo-[carboxylase] <=> AMP + Holo-[carboxylase] (R05145, EC 6.3.4.15). Catalysed by BirA family transcriptional regulator, biotin operon repressor / biotin---[acetyl-CoA-carboxylase] ligase: G7051_04225.
